One subsystem of AGORA2 Staphylococcus epidermidis 12142587, a genome-scale metabolic model of Staphylococcus epidermidis 12142587, version 2.01: 3 reactions and 6 genes.

- Glycodeoxycholic Acid + Water → deoxycholic acid + Glycine + proton in the extracellular space. Glycodeoxycholate hydrolysis by bile salt hydrolase (EC 3.5.1.24), encoded by C775_RS0111315 or WP_017465276.1 or aae [WP_001829380.1].
- 3alpha,7alpha,12alpha,24-Tetrahydroxy-5beta-cholestanoyl-CoA + Nicotinamide adenine dinucleotide ⇌ 3alpha,7alpha,12alpha-trihydroxy-24-oxo-5beta-cholestan-26-oyl-CoA(4-) + proton + Nicotinamide adenine dinucleotide - reduced in the cytosol. rxn03289, encoded by C775_RS0102145 or WP_017464742.1 or C775_RS0106860.
- Water + Taurodeoxycholic acid → deoxycholic acid + Taurine in the extracellular space. Taurodeoxycholate hydrolysis by bile salt hydrolase (EC 3.5.1.24), encoded by C775_RS0111315 or WP_017465276.1 or aae [WP_001829380.1].

Genes: C775_RS0111315, WP_017465276.1, aae, C775_RS0102145, WP_017464742.1, C775_RS0106860

Subsystem: Bile acid metabolism